One subsystem of Generated by homology with MetaCyc database (JunGeng/Microbiota-D3), a genome-scale metabolic model of Pseudocoprococcus catus: 3 reactions and 2 genes.

reaction | equation | compartment | EC | gene rule | PMID
dUTP diphosphatase;dUTP pyrophosphohydrolase;deoxyuridine 5'-triphosphate nucleotidohydrolase;deoxyuridine triphosphatase | dUTP + H2O → dUMP + diphosphate + H+ | system | 3.6.1.23, 3.6.1.9 | WP_015514751.1 | -
dTDP kinase | ATP + dTDP → ADP + dTTP | system | 2.7.4.6 | WP_015513742.1 | -
dCDP kinase | ATP + dCDP → ADP + dCTP | system | 2.7.4.6 | WP_015513742.1 | -

Genes: WP_015514751.1, WP_015513742.1

Subsystem: pyrimidine deoxyribonucleotides de novo biosynthesis III